KB18 (AGStecher/OMM12-Resource): pyruvate fermentation to (S)-acetoin
Organism: Acutalibacter muris
7 reactions and 2 genes.

1. pyruvate:pyruvate acetaldehydetransferase (decarboxylating), EC 2.2.1.6, 4.1.3.18
   2 Pyruvate + H+ → CO2 + ALCTT  (cytosol)
   Genes: QQR29285_1 or QQR30257_1
   KEGG R00006; MetaNetX MNXR106335

2. 2-Acetolactate pyruvate-lyase (carboxylating), EC 2.2.1.6, 4.1.3.18
   ALCTT + TPP ⇌ Pyruvate + 2-Hydroxyethyl-ThPP  (cytosol)
   Genes: QQR29285_1 or QQR30257_1
   KEGG R03050; MetaNetX MNXR107912

3. pyruvate:thiamin diphosphate acetaldehydetransferase (decarboxylating), EC 2.2.1.6, 4.1.3.18
   Pyruvate + H+ + TPP → CO2 + 2-Hydroxyethyl-ThPP  (cytosol)
   Genes: QQR29285_1 or QQR30257_1
   KEGG R00014; MetaNetX MNXR102428

4. (S)-2-Aceto-2-hydroxybutanoate pyruvate-lyase (carboxylating), EC 2.2.1.6, 4.1.3.18
   2-Hydroxyethyl-ThPP + 2-Oxobutyrate ⇌ TPP + 2-Aceto-2-hydroxybutanoate  (cytosol)
   Genes: QQR29285_1 or QQR30257_1

5. (S)-2-Acetolactate pyruvate-lyase (carboxylating), EC 2.2.1.6, 4.1.3.18
   TPP + (2S)-2-hydroxy-2-methyl-3-oxobutanoate ⇌ Pyruvate + 2-Hydroxyethyl-ThPP  (cytosol)
   Genes: QQR29285_1 or QQR30257_1

6. pyruvate:2-oxobutanoate acetaldehydetransferase (decarboxylating), EC 2.2.1.6, 4.1.3.18
   Pyruvate + H+ + 2-Oxobutyrate → CO2 + 2-Aceto-2-hydroxybutanoate  (cytosol)
   Genes: QQR29285_1 or QQR30257_1

7. pyruvate:pyruvate acetaldehydetransferase (decarboxylating), EC 2.2.1.6, 4.1.3.18
   2 Pyruvate + H+ → CO2 + (2S)-2-hydroxy-2-methyl-3-oxobutanoate  (cytosol)
   Genes: QQR29285_1 or QQR30257_1

Genes: QQR29285_1, QQR30257_1